gapfilled (petemeng/metagenomics-best-practices), a genome-scale metabolic model of an organism or community that the file does not name: subsystems with one or two reactions
The model file names no subsystems; reactions are grouped by the subsystem or pathway that their identifiers have in BiGG, VMH, KEGG or MetaCyc, so a group may be only a fragment of its pathway.

Ubiquinone and other terpenoid-quinone biosynthesis
- 2-Oxoglutarate + H+ + Isochorismate ⇌ 2-Succinyl-6-hydroxy-2,4-cyclohexadiene-1-carboxylate + CO2 + Pyruvate in the cytosol. 2 succinyl 6 hydroxy 2 4 cyclohexadiene 1 carboxylate synthase (EC 2.2.1.9, 2.5.1.64, 4.1.1.71, 4.1.3.-, 4.2.99.20), no gene assigned.
- 2-Demethylmenaquinol 8 + S-Adenosyl-L-methionine → S-Adenosyl-L-homocysteine + 3 H+ + Menaquinone 8 in the cytosol. AMMQLT8_2, no gene assigned.

Alternate Carbon, Butanediol Metabolism
- R Acetoin + CoA + NAD+ → Acetaldehyde + Acetyl-CoA + H+ + NADH in the cytosol. Acetoin dehydrogenase, encoded by SGB_008__k141_42045_8 and SGB_008__k141_7536_1.

Thiamine metabolism
- 5-amino-1-(5-phospho-D-ribosyl)imidazole + 2 H+ → 4-Amino-5-hydroxymethyl-2-methylpyrimidine + Glycolaldehyde + Phosphate in the cytosol. 4 amino 5 hydroxymethyl 2 methylpyrimidine synthetase, encoded by SGB_008__k141_46870_1.
- H2O + Thiamin monophosphate → Phosphate + Thiamin in the cytosol. Thiamin phosphatase (EC 3.1.3.2), no gene assigned.

Purine metabolism (De novo)
- 5-amino-1-(5-phospho-D-ribosyl)imidazole + ATP + CO2 + H2O → 5-amino-1-(5-phospho-D-ribosyl)imidazole-4-carboxylate + ADP + 2 H+ + Phosphate in the cytosol. Phosphoribosylaminoimidazole carboxylase  ATP dependent, no gene assigned.

Glycerolipid metabolism
- D-Glyceraldehyde + H+ + NADPH ⇌ Glycerol + NADP+ in the cytosol. Alcohol dehydrogenase  glycerol  NADP (EC 1.1.1.2, 1.1.1.21, 1.1.1.372, 1.1.1.72), encoded by SGB_008__k141_34898_6.

Vitamin B12 and protoheme metabolism
- S-Adenosyl-L-methionine + 7 H+ + Uroporphyrinogen III → S-Adenosyl-L-homocysteine + Precorrin-1 in the cytosol. SAMU3, encoded by SGB_008__k141_7833_5.
- S-Adenosyl-L-methionine + Precorrin-1 → S-Adenosyl-L-homocysteine + Dihydrosirohydrochlorin + 8 H+ in the cytosol. ALMPC, encoded by SGB_008__k141_7833_5.

Other Amino Acid Metabolism
- Acetamide + H2O → Acetate + Ammonium in the cytosol. Amidase (EC 3.5.1.4), encoded by SGB_008__k141_43243_7.

Phenylalanine, tyrosine and tryptophan biosynthesis
- Chorismate + Ammonium → Anthranilate + H2O + H+ + Pyruvate in the cytosol. Anthranilate synthase 2 (EC 4.1.3.27), encoded by SGB_008__k141_23018_2.
- L-Arogenate → CO2 + H2O + L-Phenylalanine in the cytosol. L-Arogenate hydro-lyase (EC 4.2.1.51, 4.2.1.91), encoded by SGB_008__k141_37288_3.

Cofactor and Prosthetic Group Biosynthesis, Pantothenate and CoA Biosynthesis
- ATP + H+ + Pantetheine 4'-phosphate → Dephospho-CoA + Diphosphate in the cytosol. ATP:pantetheine-4'-phosphate adenylyltransferase (EC 2.7.7.3), no gene assigned.

Nicotinate and nicotinamide metabolism
- L-Aspartate + NAD+ → 2 H+ + Iminoaspartate + NADH in the cytosol. L-aspartate oxidase (EC 1.4.1.21), encoded by SGB_008__k141_57653_2.
- H+ + Nicotinate + 5-Phospho-alpha-D-ribose 1-diphosphate ⇌ Nicotinate D-ribonucleotide + Diphosphate in the cytosol. NAPRTase (rev) (EC 2.4.2.11), encoded by SGB_008__k141_33930_3.

Coenzymes and prosthetic groups
- Dethiobiotin + 2 Sulfur → Biotin + Hydrogen sulfide in the cytosol. Biotin synthase (EC 2.8.1.6), no gene assigned.

Oxidoreduction of electron transfer metabolites
- Carbon monoxide + Oxidized ferredoxin + H2O → CO2 + Reduced ferredoxin + 2 H+ in the cytosol. CO2FO, no gene assigned.
- 4.5 H+ [cytosol] + NADH [cytosol] + Ubiquinone-8 [cytosol] ⇌ 3.5 H+ [extracellular space] + NAD+ [cytosol] + Ubiquinol-8 [cytosol]. NADH dehydrogenase (ubiquinone-8 & 3.5 protons) (EC 1.6.5.3), no gene assigned.

Glycine, serine and threonine metabolism
- Hydrogen sulfide + L-Serine ⇌ L-Cysteine + H2O in the cytosol. L-cysteine (EC 4.2.1.22, 4.4.1.1), encoded by SGB_008__k141_4428_3.

Fatty acid biosynthesis
- 2 H+ + 2 NADPH + 2 O2 + Phosphatidylglycerol (dihexadecanoyl, n-C16:0) → 4 H2O + 2 NADP+ + Phosphatidylglycerol (dihexadec-9-enoyl, n-C16:1) in the cytosol. PG160 desaturase  pg C160  pg C161d9, no gene assigned.

Riboflavin metabolism
- 2 5 diamino 6 ribitylamino 4 3H pyrimidinone 5 phosphate + H2O + H+ → 5-Amino-6-(5'-phosphoribitylamino)uracil + Ammonium in the cytosol. 2 5 diamino 6 ribitylamino 4 3H  pyrimidinone 5  phosphate deaminase, no gene assigned.
- GTP + 3 H2O → 2 5 Diamino 6 hydroxy 4 5 phosphoribosylamino pyrimidine + Formate + 2 H+ + Diphosphate in the cytosol. GTP cyclohydrolase II, no gene assigned.

Lipids
- Acetoacetyl-CoA + H+ + NADH ⇌ S 3 Hydroxybutyryl CoA + NAD+ in the cytosol. 3 hydroxyacyl CoA dehydrogenase  acetoacetyl CoA (EC 1.1.1.35), encoded by SGB_008__k141_1039_3.
- S 3 Hydroxybutyryl CoA ⇌ Crotonoyl-CoA + H2O in the cytosol. 3 hydroxyacyl CoA dehydratase  3 hydroxybutanoyl CoA (EC 4.2.1.150, 4.2.1.17, 4.2.1.55), no gene assigned.

Fatty Acid Degradation
- ATP + CoA + Tetradecanoate (n-C14:0) → AMP + Diphosphate + Tetradecanoyl-CoA (n-C14:0CoA) in the cytosol. Fatty acid  CoA ligase  tetradecanoate, encoded by SGB_008__k141_14833_1.
- (S)-3-Hydroxybutanoyl-CoA + 4 H+ → Crotonyl-CoA + H2O in the cytosol. HBCH, no gene assigned.

Beta oxidation of unsaturated fatty acids
- CoA + FAD + H2O + NAD+ + Octadecenoyl-CoA (n-C18:1CoA) → Acetyl-CoA + FADH2 + H+ + Hexadecenoyl-CoA (n-C16:1CoA) + NADH in the cytosol. FAD_14, no gene assigned.

Formaldehyde Metabolism
- 2 Formaldehyde + H2O → Formate + H+ + Methanol in the cytosol. Formaldehyde dismutase, no gene assigned.

Iron uptake and metabolism
- Iron (Fe3+) + Pyoverdine P putida specific ⇌ Ferrypyoverdine P putida KT2440 specific in the extracellular space. Ferripyoverdine complex formation  P putida KT2440 specific, spontaneous (no gene).

Starch and sucrose metabolism
- H2O + Alpha,alpha'-Trehalose 6-phosphate ⇌ D-Fructose + D-Glucose 6-phosphate in the cytosol. Beta-fructofuranosidase, no gene assigned.

Photosynthesis
- 2 Reduced ferredoxin + H+ + NADP+ ⇌ 2 Oxidized ferredoxin + NADPH in the cytosol. Ferredoxin---NADP+ reductase (EC 1.18.1.2), no gene assigned.

Cholesterol metabolism
- Farnesyl diphosphate + Isopentenyl diphosphate → Geranylgeranyl diphosphate + Diphosphate in the cytosol. Farnesyltranstransferase (EC 2.5.1.29), encoded by SGB_008__k141_21201_2 or SGB_008__k141_43253_2.
- Acetoacetyl-CoA + Acetyl-CoA + H2O → CoA + H+ + Hydroxymethylglutaryl CoA in the cytosol. Hydroxymethylglutaryl CoA synthase (EC 2.3.3.10), encoded by SGB_008__k141_4498_3.

Galactose metabolism
- Alpha-D-Galactose 1-phosphate + H+ + UTP ⇌ Diphosphate + UDPgalactose in the cytosol. Galactose 1 phosphate uridylyltransferase (EC 2.7.7.10, 2.7.7.64), no gene assigned.

Glutamate metabolism
- L-Glutamine + H2O → L-Glutamate + Ammonium in the cytosol. Glutaminase (EC 1.4.1.13, 1.4.7.1, 3.5.1.2, 3.5.1.38, 4.3.3.6, 6.3.4.2, 6.3.5.2, 6.3.5.4, 6.3.5.5), encoded by SGB_008__k141_1770_5 or SGB_008__k141_28360_1.

Glyoxylate and dicarboxylate metabolism
- Glyoxylate + H2O + O2 → Hydrogen peroxide + H+ + Oxalate in the cytosol. Glyoxylate dehydrogenase (EC 1.2.3.5), encoded by SGB_008__k141_31999_1.
- Glyoxylate + L-Serine ⇌ Glycine + Hydroxypyruvate in the cytosol. Serine-glyoxilate aminotransferase (EC 2.6.1.45), no gene assigned.

Glyoxylate Metabolism
- ATP + (R)-Glycerate → 3-Phospho-D-glycerate + ADP + H+ in the cytosol. Glycerate kinase (EC 2.7.1.31), no gene assigned.

Lipid Metabolism
- ATP + Glycerol → ADP + Glycerol 3-phosphate + H+ in the cytosol. Glycerol kinase (reversible), no gene assigned.
- H2O + NAD+ ⇌ AMP + NMN + 2 H+ in the cytosol. NAD diphosphatase, peroxisomal, no gene assigned.

Nitrite metabolism
- 2 H+ + Hydroxylamine + NADH ⇌ H2O + NAD+ + Ammonium in the cytosol. Hydroxylamine reductase (EC 1.7.1.10, 1.7.99.1), encoded by SGB_008__k141_32351_4.

Citrate cycle (TCA cycle)
- Isocitrate + NAD+ ⇌ 2-Oxoglutarate + CO2 + NADH in the cytosol. Isocitrate dehydrogenase (NAD) (EC 1.1.1.286, 1.1.1.41), encoded by SGB_008__k141_55538_5.

Fructose and mannose metabolism
- D-Fructose 6-phosphate + ITP → D-Fructose 1,6-bisphosphate + H+ + IDP in the cytosol. ID6P, no gene assigned.

Amino acid metabolism: Valine, Leucine and Isoleucine biosynthesis
- (S)-2-Aceto-2-hydroxybutanoate → (R)-3-Hydroxy-3-methyl-2-oxopentanoate in the cytosol. Ketol-acid reductoisomerase, encoded by SGB_008__k141_1683_2.
- (R)-3-Hydroxy-3-methyl-2-oxopentanoate + H+ + NADPH → (R)-2,3-Dihydroxy-3-methylpentanoate + NADP+ in the cytosol. Ketol-acid reductoisomerase, (R)-2,3-Dihydroxy-3-methylpentanoate forming, encoded by SGB_008__k141_1683_2.

Murein Recycling
- L-alanine-L-glutamate + H2O → L-Alanine + L-Glutamate in the cytosol. L-alanyl-gamma-L-glutamate peptidase (EC 3.4.13.18), encoded by SGB_008__k141_10311_4.

Alternate Carbon
- D-Mannose ⇌ D-Glucose in the cytosol. Manose epimerase, no gene assigned.

Folate Metabolism
- 5,10-Methylenetetrahydrofolate + NADP+ ⇌ 5,10-Methenyltetrahydrofolate + NADPH in the cytosol. Methylenetetrahydrofolate dehydrogenase (NADP) (EC 1.5.1.5), no gene assigned.
- 2 H+ + 5,10-Methylenetetrahydrofolate + NADPH → 5-Methyltetrahydrofolate + NADP+ in the cytosol. 5 10 methylenetetrahydrofolatereductase  NADPH (EC 1.5.1.20), encoded by SGB_008__k141_12371_5.

NAD Metabolism
- ATP + Deamino-NAD+ + L-Glutamine + H2O → AMP + L-Glutamate + H+ + NAD+ + Diphosphate in the cytosol. Nicotinate-mononucleotide adenylyltransferase (EC 6.3.5.1), encoded by SGB_008__k141_41946_2.
- H+ + Nicotinate + Alpha-D-Ribose 1-phosphate → Nicotinate D-ribonucleoside + Phosphate in the cytosol. Nucleotide phosphatase (EC 2.4.2.1), no gene assigned.

Purine metabolism
- ATP + IDP ⇌ ADP + ITP in the cytosol. Nucleoside diphosphate kinase  ATPIDP (EC 2.7.4.6), encoded by SGB_008__k141_7875_3.

Other
- H+ + Ammonia ⇌ Ammonium in the cytosol. Ammomnium proton dissociation, spontaneous (no gene).

Biomass and maintenance functions
- ATP + H2O → ADP + H+ + Phosphate in the cytosol. Nucleoside-triphosphatase (ATP) (EC 3.6.1.15, 3.6.1.3, 3.6.1.5, 3.6.1.8, 3.6.3.1, 3.6.3.10, 3.6.3.11, 3.6.3.12, 3.6.3.14, 3.6.3.15, 3.6.3.16, 3.6.3.17, 3.6.3.18, 3.6.3.19, 3.6.3.2, 3.6.3.20, 3.6.3.21, 3.6.3.22, 3.6.3.23, 3.6.3.24, 3.6.3.25, 3.6.3.26, 3.6.3.27, 3.6.3.28, 3.6.3.29, 3.6.3.3, 3.6.3.30, 3.6.3.31, 3.6.3.32, 3.6.3.33, 3.6.3.34, 3.6.3.35, 3.6.3.36, 3.6.3.37, 3.6.3.38, 3.6.3.39, 3.6.3.4, 3.6.3.40, 3.6.3.41, 3.6.3.42, 3.6.3.43, 3.6.3.44, 3.6.3.46, 3.6.3.47, 3.6.3.48, 3.6.3.49, 3.6.3.5, 3.6.3.50, 3.6.3.51, 3.6.3.52, 3.6.3.53, 3.6.3.54, 3.6.3.6, 3.6.3.7, 3.6.3.8, 3.6.3.9, 3.6.4.1, 3.6.4.10, 3.6.4.11, 3.6.4.12, 3.6.4.13, 3.6.4.2, 3.6.4.3, 3.6.4.4, 3.6.4.5, 3.6.4.6, 3.6.4.7, 3.6.4.8, 3.6.4.9), encoded by SGB_008__k141_38843_8.
- ATP + H2O → ADP + H+ + Phosphate in the cytosol. ATP maintenance requirement (EC 3.6.1.15, 3.6.1.3, 3.6.1.5), no gene assigned.

Valine, leucine and isoleucine degradation
- 4-Methyl-2-oxopentanoate + CoA + NAD+ ⇌ CO2 + Isovaleryl-CoA + NADH in the cytosol. 2-oxoisovalerate dehydrogenase (acylating; 4-methyl-2-oxopentaoate) (EC 1.2.1.25), no gene assigned.

TCA cycle
- 2-Oxoglutarate + CoA + Oxidized ferredoxin → H+ + CO2 + Reduced ferredoxin + Succinyl-CoA in the cytosol. 2-oxoglutarate synthase (rev) (EC 1.2.7.3), encoded by SGB_008__k141_50337_3.

Porphyrin and chlorophyll metabolism
- Dihydrosirohydrochlorin + NADP+ → H+ + NADPH + Sirohydrochlorin in the cytosol. PC2DHG, encoded by SGB_008__k141_7833_5.

Anaplerotic Reactions
- H2O + Diphosphate → H+ + 2 Phosphate in the cytosol. Inorganic diphosphatase (EC 3.6.1.1), encoded by SGB_008__k141_50983_5.

CoA Biosynthesis
- D-4'-Phosphopantothenate + ATP + L-Cysteine → N-((R)-4-Phosphopantothenoyl)-L-cysteine + AMP + H+ + Diphosphate in the cytosol. 4'-Phosphopantothenate:L-cysteine ligase (EC 6.3.2.5), encoded by SGB_008__k141_7108_3.

Nucleotides and nucleic acids
- ATP + N2-Formyl-N1-(5-phospho-D-ribosyl)glycinamide + L-Glutamine + H2O → ADP + 2-(Formamido)-N1-(5-phospho-D-ribosyl)acetamidine + L-Glutamate + 2 H+ + Phosphate in the cytosol. Phosphoribosylformylglycinamidine synthase (EC 6.3.5.3), encoded by SGB_008__k141_8111_2 and SGB_008__k141_8586_1.
- ATP + 2-(Formamido)-N1-(5-phospho-D-ribosyl)acetamidine → ADP + 5-amino-1-(5-phospho-D-ribosyl)imidazole + H+ + Phosphate in the cytosol. Phosphoribosylaminoimidazole synthetase (EC 6.3.3.1), encoded by SGB_008__k141_6000_1.

Translation
- Alpha-D-Ribose 5-phosphate + Uracil → H2O + Pseudouridine 5 phosphate in the cytosol. Pseudouridylate synthase, no gene assigned.

Nucleotides
- ATP + H+ + Sulfate → Adenosine 5'-phosphosulfate + Diphosphate in the cytosol. Sulfate adenylyltransferase (EC 2.7.7.4), encoded by SGB_008__k141_17535_1.

Alanine, aspartate and glutamate metabolism
- Pyruvate + L-Serine → L-Alanine + Hydroxypyruvate in the cytosol. Serine-pyruvate aminotransferase (EC 2.6.1.51), encoded by SGB_008__k141_7108_5.
- H+ + Malonate semialdehyde ⇌ Acetaldehyde + CO2 in the cytosol. MSADC, no gene assigned.

Folate biosynthesis
- Folate + 2 H+ + 2 NADH → 2 NAD+ + 5,6,7,8-Tetrahydrofolate in the cytosol. 5,6,7,8-Tetrahydrofolate:NAD+ oxidoreductase (EC 1.5.1.3), no gene assigned.

Tryptophan metabolism
- 2-Oxoglutarate + L-Tryptophan ⇌ L-Glutamate + Indolepyruvate in the cytosol. Tryptophan transaminase (EC 2.6.1.27), encoded by SGB_008__k141_3446_1.

Cell Wall/Membrane/Envelope Metabolism
- N-Acetyl-D-glucosamine 1-phosphate + UTP + H+ → Diphosphate + UDP-N-acetyl-D-glucosamine in the cytosol. UDP-N-acetylglucosamine diphosphorylase, no gene assigned.

Aminosugars metabolism
- N-Acetyl-D-glucosamine 6-phosphate ⇌ N-Acetyl-D-glucosamine 1-phosphate in the cytosol. Phosphoacetylglucosamine mutase (EC 5.4.2.3), no gene assigned.

Carbohydrates and related molecules
- 2-Inosose + ATP ⇌ ADP + Dihydroxyacetone phosphate + 2 H+ + Malonate semialdehyde in the cytosol. Inositol catabolic reactions  lumped, no gene assigned.

Redox Metabolism
- 6 Oxidized ferredoxin + 3 H2O + Hydrogen sulfide ⇌ 6 Reduced ferredoxin + 8 H+ + Sulfite in the cytosol. MNXR84814, no gene assigned.